blankName (saracardoso/Metabolic_Models): Prostaglandin biosynthesis
Organism: Homo sapiens
61 reactions and 39 genes.

1. MAR01305, EC 1.14.99.1
   arachidonate + 2 O2 → prostaglandin G2  (endoplasmic reticulum)
   Genes: PTGS2 or PTGS1
   Evidence: PMID 4521806, 4776443
   KEGG R01590; MetaNetX MNXR124630 Closed in the default model.

2. MAR01307, EC 1.14.99.1
   2 H+ + prostaglandin G2 → H2O + prostaglandin H2  (endoplasmic reticulum)
   Genes: PTGS2 or PTGS1
   Evidence: PMID 4514999
   MetaNetX MNXR124631

3. MAR01308, EC 5.3.99.4
   prostaglandin H2 → prostaglandin I2  (endoplasmic reticulum)
   Genes: PTGIS
   Evidence: PMID 15115769
   Rhea 23581, 23580; KEGG R02267; MetaNetX MNXR107419 Closed in the default model.

4. MAR01313, EC 5.3.99.5
   prostaglandin H2 → thromboxane A2  (endoplasmic reticulum)
   Genes: TBXAS1
   Evidence: PMID 7925341, 11465543
   Rhea 17138, 17137; KEGG R02268; MetaNetX MNXR107420

5. MAR01315
   H2O + thromboxane A2 → thromboxane B2  (endoplasmic reticulum)
   KEGG R03878; MetaNetX MNXR108496 Closed in the default model.

6. MAR01310
   6-oxo-prostaglandin F1alpha → H2O + prostaglandin I2  (endoplasmic reticulum)
   Evidence: PMID 10534257
   KEGG R03521; MetaNetX MNXR103762 Closed in the default model.

7. NAD Dependent 11-Hydroxythromboxane B2 Dehydrogenase (MAR01317)
   11-dehydro-thromboxane B2 + H+ + NADH ⇌ NAD+ + thromboxane B2  (cytosol)
   Rhea 52315, 52312; KEGG R05060; MetaNetX MNXR109296

8. MAR01319
   6-oxo-prostaglandin E1 + H+ + NADH ⇌ 6-oxo-prostaglandin F1alpha + NAD+  (cytosol)

9. MAR01318
   6-oxo-prostaglandin F1alpha → H2O + prostaglandin I2  (cytosol)
   KEGG R03521; MetaNetX MNXR103762 Closed in the default model.

10. MAR01320
   6-oxo-prostaglandin F1alpha + 2 H+ + 2 NADH ⇌ H2O + 2 NAD+ + prostaglandin F1alpha  (cytosol)

11. MAR01321, EC 4.2.1.-
   H2O + prostaglandin A2 → prostaglandin E2  (cytosol)
   Genes: RPP14 or SCARF2
   Evidence: PMID 10200320, 234423
   Rhea 50539, 50536; KEGG R02583; MetaNetX MNXR107594 Closed in the default model.

12. MAR01324
   H2O + prostaglandin B2 ⇌ prostaglandin E2  (cytosol)
   Evidence: PMID 11447235
   MetaNetX MNXR103603

13. MAR01341, EC 3.1.-.-
   H2O + prostaglandin-PGE2-glyceryl ester ⇌ glycerol + H+ + prostaglandin E2  (cytosol)
   Evidence: PMID 11447235

14. MAR01342, EC 3.1.-.-
   H2O + prostaglandin-PGE2-1-glyceryl ester ⇌ glycerol + H+ + prostaglandin E2  (cytosol)
   Evidence: PMID 11447235
   MetaNetX MNXR103601

15. MAR01343, EC 3.1.-.-
   H2O + prostaglandin-PGE2-3-glyceryl ester ⇌ glycerol + H+ + prostaglandin E2  (cytosol)
   Evidence: PMID 11447235
   MetaNetX MNXR103602

16. MAR01322, EC 5.3.-.-
   prostaglandin A2 → prostaglandin C2  (cytosol)
   Evidence: PMID 234423
   Rhea 50543, 50540; KEGG R05056; MetaNetX MNXR103969 Closed in the default model.

17. MAR01323, EC 5.3.3.9
   prostaglandin B2 → prostaglandin C2  (cytosol)
   Evidence: PMID 234423
   Rhea 50547, 50544; KEGG R05057; MetaNetX MNXR103970 Closed in the default model.

18. MAR01328
   15-keto-prostaglandin F2alpha + H+ + NADH ⇌ NAD+ + prostaglandin F2alpha  (cytosol)
   KEGG R02683; MetaNetX MNXR107665

19. MAR01325, EC 1.1.1.188
   NAD+ + prostaglandin F2alpha → H+ + NADH + prostaglandin H2  (cytosol)
   Genes: AKR1C3
   KEGG R02264; MetaNetX MNXR107416 Closed in the default model.

20. MAR01312, EC 5.3.99.3
   prostaglandin H2 → prostaglandin E2  (cytosol)
   Genes: PTGES3 or PTGES2 or PTGES
   Evidence: PMID 10922363
   Rhea 12894, 12893; KEGG R02265; MetaNetX MNXR107417

21. MAR01330, EC 5.3.99.2
   prostaglandin H2 → prostaglandin D2  (cytosol)
   Genes: PTGDS or HPGDS
   Rhea 10601, 10600; KEGG R02266; MetaNetX MNXR107418 Closed in the default model.

22. MAR01329, EC 1.1.1.188
   H+ + NADPH + prostaglandin D2 → NADP+ + prostaglandin F2alpha  (cytosol)
   Genes: AKR1C3
   Rhea 10143, 10140; KEGG R02684; MetaNetX MNXR107666 Closed in the default model.

23. MAR01326, EC 1.1.1.188
   NADP+ + prostaglandin F2alpha → H+ + NADPH + prostaglandin H2  (cytosol)
   Genes: AKR1C3
   Evidence: PMID 12543809, 7948008
   Rhea 45313, 45312; KEGG R02264; MetaNetX MNXR107416 Closed in the default model.

24. MAR01339, EC 5.3.99.5
   12(S)-HHT + H+ + malonic-dialdehyde ⇌ prostaglandin H2  (cytosol)
   Genes: TBXAS1
   Evidence: PMID 6812567, 6440597, 11097184, 6440597
   MetaNetX MNXR103501

25. MAR01327, EC 1.1.1.184, 1.1.1.189
   NADP+ + prostaglandin F2alpha → H+ + NADPH + prostaglandin E2  (cytosol)
   Genes: DHRS4 or CBR1 or CBR3 or AKR1C3
   Rhea 24509, 24508; KEGG R02581; MetaNetX MNXR107593 Closed in the default model.

26. MAR01336
   15-dehydro-prostaglandin D2 + H+ + NADPH ⇌ NADP+ + prostaglandin D2  (cytosol)
   KEGG R02800; MetaNetX MNXR107732

27. MAR01338
   15-deoxy-delta-12,14-PGD2 + H2O ⇌ prostaglandin D2  (cytosol)

28. MAR01383
   9-deoxy-delta12-PGD2 + H2O ⇌ 2 H+ + prostaglandin D2  (cytosol)
   Evidence: PMID 9755286
   MetaNetX MNXR103953

29. MAR01333
   H2O + prostaglandin J2 ⇌ prostaglandin D2  (endoplasmic reticulum)
   Evidence: PMID 9755286, 10200320, 10200320, 11786541, 8521498, 8521498, 11786541
   Rhea 50559, 50556; KEGG R02801; MetaNetX MNXR103606, MNXR107733

30. MAR01334
   15-deoxy-PGD2 + H2O → prostaglandin D2  (cytosol)
   Evidence: PMID 8521498, 11786541
   MetaNetX MNXR103895 Closed in the default model.

31. MAR01335
   delta-12-prostaglandin J2 + H2O → prostaglandin D2  (endoplasmic reticulum)
   Evidence: PMID 9755286
   KEGG R02801; MetaNetX MNXR103947 Closed in the default model.

32. MAR01337
   13,14-dihydro-15-keto-PGD2 ⇌ 15-dehydro-prostaglandin D2 + 2 H+  (cytosol)

33. MAR01344, EC 1.1.1.141
   15-oxo-prostaglandin E2-glyceryl ester + H+ + NADPH ⇌ NADP+ + prostaglandin-PGE2-glyceryl ester  (cytosol)
   Genes: HPGD

34. MAR01345
   H2O + prostaglandin-PGB2-glyceryl ester ⇌ prostaglandin-PGE2-glyceryl ester  (cytosol)
   Evidence: PMID 11447235
   MetaNetX MNXR103604

35. MAR01347, EC 3.5.1.99
   2-arachidonoylglycerol + H2O → arachidonate + glycerol + H+  (cytosol)
   Genes: FAAH
   Evidence: PMID 12023533, 11585048
   MetaNetX MNXR103699 Closed in the default model.

36. MAR01346, EC 3.5.1.99
   arachidonate + ethanolamine → anandamide + H2O  (cytosol)
   Genes: FAAH
   Evidence: PMID 11585048, 12023533, 12060782, 11585048
   KEGG R09536; MetaNetX MNXR103590

37. MAR01364
   arachidonate + O2- → 12-peroxy-(5Z,8Z,10E,14Z)-eicosatetraenoate + H+  (cytosol)
   Evidence: PMID 2123555 Closed in the default model.

38. MAR01365
   12-peroxy-(5Z,8Z,10E,14Z)-eicosatetraenoate + ascorbate + O2 → 11,15-cyclo-12,14-cycloperoxy-8-hydroperoxy-(5Z,9E)-eicosadienoate + monodehydroascorbate  (cytosol)
   Evidence: PMID 2123555

39. MAR01366
   11,15-cyclo-12,14-cycloperoxy-8-hydroperoxy-(5Z,9E)-eicosadienoate + 4 H+ ⇌ 11,15-cyclo-8,12,14-trihydroxy-(5Z,9E)-eicosadienoic acid + H2O  (cytosol)
   Evidence: PMID 2123555

40. MAR01350, EC 1.14.99.1
   2-arachidonoylglycerol + O2 → 12-hydroperoxyeicosatetraenoate-glyceryl-ester  (cytosol)
   Genes: PTGS2 or PTGS1
   Evidence: PMID 12244105
   MetaNetX MNXR103599

41. MAR01370, EC 2.5.1.18
   GSH + prostaglandin A2 ⇌ S-(PGA2)-glutathione  (cytosol)
   Genes: MGST1 or GSTO2 or GSTP1 or MGST2 or GSTT2 or GSTZ1 or GSTT2B or GSTM1 or GSTM5 or GSTM3 or MGST3 or PTGES or GSTO1 or HPGDS or GSTM4 or GSTA4 or GSTA3 or GSTA5 or GSTK1 or GSTM2 or GSTA1 or GSTA2
   Evidence: PMID 9755286
   MetaNetX MNXR103959

42. MAR01374
   15-deoxy-delta-12,14-PGJ2 + H2O ⇌ delta-12-prostaglandin J2  (cytosol)
   KEGG R07067; MetaNetX MNXR110775

43. MAR01373
   delta-12-prostaglandin J2 ⇌ prostaglandin J2  (cytosol)
   KEGG R05058; MetaNetX MNXR103894

44. MAR01332
   H2O + prostaglandin J2 → prostaglandin D2  (cytosol)
   Evidence: PMID 9755286, 10200320, 10200320, 11786541, 8521498, 8521498, 11786541
   Rhea 50559, 50556; KEGG R02801; MetaNetX MNXR103606, MNXR107733 Closed in the default model.

45. MAR01367, EC 1.1.1.188, 2.5.1.18
   GSH + prostaglandin J2 ⇌ S-(PGJ2)-glutathione  (cytosol)
   Genes: MGST1 or GSTO2 or GSTP1 or MGST2 or GSTT2 or GSTZ1 or GSTT2B or GSTM1 or GSTM5 or GSTM3 or MGST3 or PTGES or GSTO1 or HPGDS or GSTM4 or GSTA4 or GSTA3 or GSTA5 or AKR1C3 or GSTK1 or GSTM2 or GSTA1 or GSTA2
   Evidence: PMID 9755286, 9755286
   MetaNetX MNXR103951

46. MAR01375
   15-deoxy-prostaglandin J2 + H2O ⇌ prostaglandin J2  (cytosol)
   Evidence: PMID 10200320, 8521498, 11786541
   MetaNetX MNXR103607

47. MAR01379, EC 2.5.1.18
   delta-12-prostaglandin J2 + GSH ⇌ S-(9-deoxy-delta9,12-PGD2)-glutathione  (cytosol)
   Genes: MGST1 or GSTO2 or GSTP1 or MGST2 or GSTT2 or GSTZ1 or GSTT2B or GSTM1 or GSTM5 or GSTM3 or MGST3 or PTGES or GSTO1 or HPGDS or GSTM4 or GSTA4 or GSTA3 or GSTA5 or GSTK1 or GSTM2 or GSTA1 or GSTA2
   Evidence: PMID 9755286
   MetaNetX MNXR103952

48. MAR01382, EC 1.1.1.188
   H+ + NADPH + S-(9-deoxy-delta9,12-PGD2)-glutathione ⇌ NADP+ + S-(11-OH-9-deoxy-delta9,12-PGD2)-glutathione  (cytosol)
   Genes: AKR1C3
   Evidence: PMID 9755286
   MetaNetX MNXR103954

49. MAR01376
   15-deoxy-prostaglandin J2 + H2O → delta-12-prostaglandin J2  (cytosol)
   Evidence: PMID 11786541, 8521498, 11786541, 8521498
   MetaNetX MNXR103896 Closed in the default model.

50. MAR01384, EC 2.5.1.18
   9-deoxy-delta12-PGD2 + GSH ⇌ S-(9-deoxy-delta12-PGD2)-glutathione  (cytosol)
   Genes: MGST1 or GSTO2 or GSTP1 or MGST2 or GSTT2 or GSTZ1 or GSTT2B or GSTM1 or GSTM5 or GSTM3 or MGST3 or PTGES or GSTO1 or HPGDS or GSTM4 or GSTA4 or GSTA3 or GSTA5 or GSTK1 or GSTM2 or GSTA1 or GSTA2
   Evidence: PMID 9755286
   MetaNetX MNXR103950

51. MAR01387, EC 1.1.1.188
   H+ + NADPH + S-(9-deoxy-delta12-PGD2)-glutathione ⇌ NADP+ + S-(11-hydroxy-9-deoxy-delta12-PGD2)-glutathione  (cytosol)
   Genes: AKR1C3
   Evidence: PMID 9755286
   MetaNetX MNXR103955

52. MAR01388, EC 1.13.11.33
   dihomo-gamma-linolenate + O2 → 15-HpETrE  (cytosol)
   Genes: ALOX15 or ALOX15B Closed in the default model.

53. MAR01389
   15(S)-HETrE + H2O → 15-HpETrE + 2 H+  (cytosol)
   Evidence: PMID 10617998, 1329675
   MetaNetX MNXR103972 Closed in the default model.

54. MAR01390, EC 1.14.99.1
   dihomo-gamma-linolenate + 2 O2 → prostaglandin G1  (cytosol)
   Genes: PTGS2 or PTGS1
   Evidence: PMID 9115911, 9732298
   MetaNetX MNXR103973 Closed in the default model.

55. MAR01391, EC 1.14.99.1
   dihomo-gamma-linolenate + 2 O2 → prostaglandin G1  (endoplasmic reticulum)
   Genes: PTGS2 or PTGS1
   Evidence: PMID 9115911, 9732298
   MetaNetX MNXR103973

56. MAR01393, EC 1.14.99.1
   2 H+ + prostaglandin G1 ⇌ H2O + prostaglandin H1  (endoplasmic reticulum)
   Genes: PTGS2 or PTGS1

57. MAR01395, EC 4.2.1.-
   H2O + prostaglandin A1 → prostaglandin E1  (cytosol)
   Genes: RPP14 or SCARF2
   Evidence: PMID 234423
   Rhea 50551, 50548; MetaNetX MNXR103971 Closed in the default model.

58. MAR01394, EC 5.3.99.3
   prostaglandin E1 → prostaglandin H1  (cytosol)
   Genes: PTGES3 or PTGES2 or PTGES
   Evidence: PMID 9732298, 9115911
   Rhea 50439, 50436; MetaNetX MNXR103985 Closed in the default model.

59. MAR01398, EC 2.5.1.18
   GSH + prostaglandin A1 ⇌ S-(PGA1)-glutathione  (cytosol)
   Genes: MGST1 or GSTO2 or GSTP1 or MGST2 or GSTT2 or GSTZ1 or GSTT2B or GSTM1 or GSTM5 or GSTM3 or MGST3 or PTGES or GSTO1 or HPGDS or GSTM4 or GSTA4 or GSTA3 or GSTA5 or GSTK1 or GSTM2 or GSTA1 or GSTA2
   Evidence: PMID 9755286
   MetaNetX MNXR103961

60. MAR01401, EC 5.3.3.9
   prostaglandin A1 → prostaglandin C1  (cytosol)
   Evidence: PMID 234423
   Rhea 10463, 10460; KEGG R04565; MetaNetX MNXR103960 Closed in the default model.

61. MAR01402, EC 5.3.3.9
   prostaglandin B1 → prostaglandin C1  (cytosol)
   Evidence: PMID 234423
   Rhea 50555, 50552; MetaNetX MNXR103968 Closed in the default model.